LWP-GS in Lachnobacterium bovis C6A12
Subsystem of Lachnobacterium_bovis_C6A12_[LacbovC6A12_FD]-draft (thh32/MiMiC2), a genome-scale metabolic model of Lachnobacterium bovis C6A12. It holds 6 reactions and 3 genes.

- ATP + Formate + Tetrahydrofolate → Phosphate + ADP + 10-Formyltetrahydrofolate in the cytosol. Formate:tetrahydrofolate ligase (ADP-forming) (EC 6.3.4.3), encoded by scaffold00002_133594_135180. KEGG R00943; MetaNetX MNXR99672.
- H2O + 5-10-Methenyltetrahydrofolate ⇌ H+ + 10-Formyltetrahydrofolate in the cytosol. 5,10-Methenyltetrahydrofolate 5-hydrolase(decyclizing) (EC 3.5.4.9), encoded by scaffold00002_135287_136105. KEGG R01655; MetaNetX MNXR101748.
- NADP + 5-10-Methylenetetrahydrofolate ⇌ NADPH + 5-10-Methenyltetrahydrofolate in the cytosol. 5,10-methylenetetrahydrofolate:NADP+ oxidoreductase (EC 1.5.1.5), encoded by scaffold00002_135287_136105. KEGG R01220; MetaNetX MNXR101749.
- H+ + NADPH + 5-10-Methylenetetrahydrofolate → NADP + 5-Methyltetrahydrofolate in the cytosol. 5-methyltetrahydrofolate:NADP+ oxidoreductase (EC 1.5.1.20, 1.1.1.171), encoded by scaffold00007_54556_52754. KEGG R01224; MetaNetX MNXR101752.
- H+ + NADH + 5-10-Methylenetetrahydrofolate → NAD + 5-Methyltetrahydrofolate in the cytosol. 5-methyltetrahydrofolate:NAD+ oxidoreductase (EC 1.5.1.20, 1.1.1.171), encoded by scaffold00007_54556_52754. KEGG R07168; MetaNetX MNXR101751.
- 2 H+ + 5-10-Methylenetetrahydrofolate + 2 Reducedferredoxin → 5-Methyltetrahydrofolate + 2 Oxidizedferredoxin in the cytosol. 5-methyltetrahydrofolate:ferredoxin oxidoreductase (EC 1.5.7.1), encoded by scaffold00007_54556_52754.